Aminosugar metabolism in Escherichia coli 2860050
Subsystem of AGORA2 Escherichia coli 2860050, a genome-scale metabolic model of Escherichia coli 2860050, version 2.01. It holds 17 reactions and 28 genes.

1. N-Acetylneuraminate lyase, EC 4.1.3.3
   N-acetylneuraminate → N-acetyl-D-mannosamine + Pyruvate  (cytosol)
   Genes: (EC2860050_RS18420 or WP_001712091.1) or (WP_001712091.1 or EC2860050_RS18420)
   Rhea 23299; KEGG R01811; MetaNetX MNXR95296

2. N-Acetyl-D-Mannosamine Kinase, EC 2.7.1.60
   N-acetyl-D-mannosamine + ATP → N-acetyl-D-mannosamine 6-phosphate(2-) + ADP + proton  (cytosol)
   Genes: EC2860050_RS18405
   Rhea 25256; KEGG R02705; MetaNetX MNXR95805

3. N-acetylmannosamine 6-phosphate epimerase, EC 5.1.3.9
   N-acetyl-D-mannosamine 6-phosphate(2-) ⇌ N-acetyl-D-glucosamine 6-phosphate(2-)  (cytosol)
   Genes: EC2860050_RS18410
   MetaNetX MNXR81674

4. Phosphoacetylglucosamine Mutase, EC 5.4.2.3
   N-acetyl-D-glucosamine 6-phosphate(2-) ⇌ N-Acetyl-D-glucosamine 1-phosphate  (cytosol)
   Genes: WP_001390957.1 or WP_000090635.1 or EC2860050_RS24910
   MetaNetX MNXR95250

5. UDP-N-Acetylglucosamine Diphosphorylase, EC 2.7.7.23
   N-Acetyl-D-glucosamine 1-phosphate + proton + UTP → Diphosphate + UDP-N-acetyl-alpha-D-glucosamine(2-)  (cytosol)
   Genes: 1116021.3.4154_5_4.peg
   MetaNetX MNXR105033

6. UDP-N-acetylglucosamine 2-epimerase, EC 5.1.3.14
   UDP-N-acetyl-alpha-D-glucosamine(2-) ⇌ UDP-N-acetyl-D-mannosamine  (cytosol)
   Genes: WP_000866670.1 or EC2860050_RS21315
   MetaNetX MNXR55976

7. UDP-N-acetyl-D-mannosamine oxidoreductase, EC 1.1.1.336
   Water + 2 Nicotinamide adenine dinucleotide + UDP-N-acetyl-D-mannosamine → 3 proton + 2 Nicotinamide adenine dinucleotide - reduced + UDP-N-acetyl-D-mannosaminouronate  (cytosol)
   Genes: EC2860050_RS21320 or WP_000006625.1
   MetaNetX MNXR55975

8. UDP-N-acetyl-D-glucosamine 2-epimerase (Hydrolysis), EC 3.2.1.183, 5.1.3.14, 5.1.3.7
   Water + UDP-N-acetyl-alpha-D-glucosamine(2-) ⇌ N-acetyl-D-mannosamine + proton + UDP  (cytosol)
   Genes: EC2860050_RS21315 or WP_000866670.1
   KEGG R00414; MetaNetX MNXR105025

9. UDP-N-Acetylglucosamine 4-Epimerase, EC 5.1.3.7
   UDP-N-acetyl-alpha-D-glucosamine(2-) ⇌ UDP-N-acetyl-D-galactosamine(2-)  (cytosol)
   Genes: EC2860050_RS03745 or (WP_001460641.1 or EC2860050_RS03745)
   MetaNetX MNXR55978

10. UDP-N-acetylglucosamine acyltransferase, EC 2.3.1.129
   (R)-3-Hydroxytetradecanoyl-[acyl-carrier protein] + UDP-N-acetyl-alpha-D-glucosamine(2-) ⇌ acyl carrier protein + UDP-3-O-(3-hydroxytetradecanoyl)-N-acetylglucosamine  (cytosol)
   Genes: EC2860050_RS00880 or WP_000565966.1
   MetaNetX MNXR38095

11. UDP-N-acetylglucosamine 1-carboxyvinyltransferase (EC 2.5.1.7)
   Phosphoenolpyruvate + UDP-N-acetyl-alpha-D-glucosamine(2-) ⇌ hydrogenphosphate + UDP-N-acetyl-3-O-(1-carboxyvinyl)-D-glucosamine  (cytosol)
   Genes: WP_001456624.1 or EC2860050_RS18265
   MetaNetX MNXR55980

12. N-Acetylglucosamine-6-Phosphate Deacetylase, EC 3.5.1.25
   N-acetyl-D-glucosamine 6-phosphate(2-) + Water → Acetate + D-Glucosamine 6-phosphate  (cytosol)
   Genes: EC2860050_RS03100 or WP_001307408.1 or WP_000271153.1
   Rhea 22939; KEGG R02059; MetaNetX MNXR95528

13. Glucosamine-6-Phosphate Deaminase, EC 3.5.99.6
   D-Glucosamine 6-phosphate + Water → D-Fructose 6-phosphate + Ammonium  (cytosol)
   Genes: WP_001237073.1 or EC2860050_RS03105 or WP_000766878.1
   Rhea 12175; KEGG R00765; MetaNetX MNXR99905

14. Glutamine-Fructose-6-Phosphate Transaminase, EC 2.6.1.16
   D-Fructose 6-phosphate + L-glutamine → D-Glucosamine 6-phosphate + L-glutamate  (cytosol)
   Genes: 1116021.3.4153.peg
   MetaNetX MNXR100107

15. Hexosaminidase, EC 3.2.1.52
   N,N-diacetylchitobiose + Water ⇌ 2 N-acetyl-D-glucosamine  (cytosol)
   Genes: WP_000529331.1
   MetaNetX MNXR5635

16. UDPglucosamine 4-epimerase
   UDP-glucosamine ⇌ UDP-galactosamine  (cytosol)
   Genes: EC2860050_RS03745 or WP_001460641.1

17. Hexokinase (D-Glucosamine:ATP), EC 2.7.1.1, 2.7.1.8
   ATP + D-Glucosamine → ADP + D-Glucosamine 6-phosphate + proton  (cytosol)
   Genes: WP_001208134.1 or EC2860050_RS12355
   Rhea 10951; KEGG R01961; MetaNetX MNXR100613

Genes: WP_001390957.1, WP_000090635.1, EC2860050_RS24910, EC2860050_RS18420, WP_001712091.1, EC2860050_RS03100, WP_001307408.1, WP_000271153.1, WP_000529331.1, EC2860050_RS18410, EC2860050_RS18405, EC2860050_RS03745, WP_001460641.1, WP_001237073.1, EC2860050_RS03105, WP_000766878.1, 1116021.3.4153.peg, WP_001208134.1, EC2860050_RS12355, EC2860050_RS21320, WP_000006625.1, WP_000866670.1, EC2860050_RS21315, EC2860050_RS00880, WP_000565966.1, WP_001456624.1, EC2860050_RS18265, 1116021.3.4154_5_4.peg